SRR9206195.asm1 (Gibbons-Lab/2021_microbiome_course_data): Alternate Carbon and Nitrogen source, D Amino acids Metabolism
Organism: an organism or community that the file does not name
3 reactions and 1 gene.
The model file names no subsystems; reactions are grouped by the subsystem or pathway that their identifiers have in BiGG, VMH, KEGG or MetaCyc, so a group may be only a fragment of its pathway.

reaction | equation | compartment | EC | gene rule | PMID
DLCYSR: Cysteine racemase | L-Cysteine <-> D-Cysteine | cytosol | - | k141_51_40 | -
DLMETR: Methionine racemase | L-Methionine <-> D-Methionine | cytosol | - | k141_51_40 | -
DAAD4: D Amino acid dehydrogenase  D met | FAD + H2O + D-Methionine -> 2-keto-4-methylthiobutyrate + FADH2 + Ammonium | cytosol | - | - | -